One subsystem of Path2Models BMID000000141573, a genome-scale metabolic model of Burkholderia mallei (strain ATCC 23344): 39 reactions and 46 genes.
The model assigns no subsystems; reactions are grouped by the KEGG pathway of their KEGG reaction, so a group may be only a fragment of its pathway. Arrows are two-way because the pipeline did not curate directions.

1. D-fructose-1,6-bisphosphate D-glyceraldehyde-3-phosphate-lyase (glycerone-phosphate-forming), EC 4.1.2.13
   D-fructofuranose 1,6-bisphosphate(4-) <=> D-glyceraldehyde 3-phosphate + glycerone phosphate  (intracellular)
   Genes: BMA0299

2. D-glyceraldehyde-3-phosphate:NAD+ oxidoreductase (phosphorylating), EC 1.2.1.12, 1.2.1.13, 1.2.1.59
   H(+) + NADH(2-) + 3-phosphonato-D-glyceroyl phosphate(4-) <=> D-glyceraldehyde 3-phosphate + NAD(+) + phosphate  (intracellular)
   Genes: BMA2468

3. D-glyceraldehyde-3-phosphate aldose-ketose-isomerase, EC 5.3.1.1
   glycerone phosphate <=> D-glyceraldehyde 3-phosphate  (intracellular)
   Genes: BMA1832

4. D-glyceraldehyde-3-phosphate:NADP+ oxidoreductase (phosphorylating), EC 1.2.1.13, 1.2.1.59
   H(+) + 3-phosphonato-D-glyceroyl phosphate(4-) + NADPH <=> NADP(+) + D-glyceraldehyde 3-phosphate + phosphate  (intracellular)
   Genes: BMA2468

5. Acetaldehyde:NADP+ oxidoreductase, EC 1.2.1.3, 1.2.1.4, 1.2.1.5
   H2O + NADP(+) + acetaldehyde <=> 2 H(+) + acetate + NADPH  (intracellular)
   Genes: BMA0735 or BMA1306 or BMA2986 or BMAA0779 or BMAA1451

6. Acetaldehyde:NAD+ oxidoreductase, EC 1.17.1.4, 1.2.1.18, 1.2.1.19, 1.2.1.21, 1.2.1.22, 1.2.1.24, 1.2.1.28, 1.2.1.3, 1.2.1.31, 1.2.1.32, 1.2.1.36, 1.2.1.39, 1.2.1.41, 1.2.1.46, 1.2.1.47, 1.2.1.48, 1.2.1.5, 1.2.1.69, 1.2.1.8, 1.5.1.12
   H2O + acetaldehyde + NAD(+) <=> 2 H(+) + NADH(2-) + acetate  (intracellular)
   Genes: BMA0735 or BMA1306 or BMA2986 or BMAA0779 or BMAA1451

7. Acetate:CoA ligase (ADP-forming), EC 6.2.1.13
   CoA + acetate + ATP <=> acetyl-CoA(4-) + ADP + phosphate  (intracellular)
   Genes: BMAA0367 or BMA0802 or BMAA1794

8. acetyl-CoA:enzyme N6-(dihydrolipoyl)lysine S-acetyltransferase, EC 2.3.1.12
   dihydrolipoylprotein + acetyl-CoA(4-) <=> CoA + [Dihydrolipoyllysine-residue acetyltransferase] S-acetyldihydrolipoyllysine  (intracellular)
   Genes: BMA1720 or BMA1050 or BMA1719 or BMA1721 or BMAA1737 or BMAA2010

9. R03270, EC 1.2.4.1
   H(+) + [Dihydrolipoyllysine-residue acetyltransferase] S-acetyldihydrolipoyllysine + Thiamine diphosphate <=> 2-Hydroxyethyl-ThPP + Enzyme N6-(lipoyl)lysine  (intracellular)
   Genes: BMA1721 or BMAA1737 or BMA1050 or BMA1719 or BMA1720 or BMAA2010

10. pyruvate:thiamin diphosphate acetaldehydetransferase (decarboxylating), EC 1.2.4.1, 2.2.1.6, 4.1.1.1
   H(+) + H(+) + pyruvate + Thiamine diphosphate <=> CO(2) + 2-Hydroxyethyl-ThPP  (intracellular)
   Genes: BMA1721 or BMAA1737 or BMA1847 or BMA1848 or BMA2989 or BMAA0212 or BMA1050 or BMA1719 or BMA1720 or BMAA2010

11. GTP:oxaloacetate carboxy-lyase (adding GTP;phosphoenolpyruvate-forming), EC 4.1.1.32
   H(+) + oxaloacetate + GTP <=> CO(2) + GDP(2-) + phosphoenolpyruvate  (intracellular)
   Genes: BMA3042 or BMA0729

12. ITP:oxaloacetate carboxy-lyase (adding ITP; phosphoenolpyruvate-forming), EC 4.1.1.32, 4.1.1.49
   H(+) + CO(2) + phosphoenolpyruvate + IDP <=> ITP(3-) + oxaloacetate  (intracellular)
   Genes: BMA3042 or BMA0729

13. ATP:oxaloacetate carboxy-lyase (transphosphorylating;phosphoenolpyruvate-forming), EC 4.1.1.49
   CO(2) + ADP + phosphoenolpyruvate <=> ATP + oxaloacetate  (intracellular)
   Genes: BMA0729 or BMA3042

14. pyruvate:ferredoxin 2-oxidoreductase (CoA-acetylating), EC 1.2.7.-, 1.2.7.1
   H(+) + CO(2) + reduced ferredoxin + acetyl-CoA(4-) <=> CoA + oxidized ferredoxin + pyruvate  (intracellular)
   Genes: BMA1050 or BMA1719 or BMA1720 or BMA1721 or BMAA1737 or BMAA2010

15. ATP:pyruvate 2-O-phosphotransferase, EC 2.7.1.40
   pyruvate + ATP <=> H(+) + ADP + phosphoenolpyruvate  (intracellular)
   Genes: BMA0298 or BMA1348 or BMA1535

16. 2-phospho-D-glycerate hydro-lyase (phosphoenolpyruvate-forming), EC 4.2.1.11
   H2O + phosphoenolpyruvate <=> 2-phospho-D-glycerate  (intracellular)
   Genes: BMA1689

17. 2-Phospho-D-glycerate 2,3-phosphomutase, EC 5.4.2.1, 5.4.2.4
   3-phospho-D-glycerate <=> 2-phospho-D-glycerate  (intracellular)
   Genes: BMA1804 or BMA2350 or BMA3208

18. (S)-Lactate:NAD+ oxidoreductase, EC 1.1.1.27
   H(+) + NADH(2-) + pyruvate <=> (S)-lactate + NAD(+)  (intracellular)
   Genes: BMAA0374 or BMAA1565

19. ethanol:NAD+ oxidoreductase, EC 1.1.1.1, 1.1.1.6, 1.1.1.71, 1.1.1.78
   H(+) + NADH(2-) + acetaldehyde <=> ethanol + NAD(+)  (intracellular)
   Genes: BMA0324 or BMAA0132 or BMAA0163

20. Ethanol:NADP+ oxidoreductase, EC 1.1.1.1, 1.1.1.184, 1.1.1.191, 1.1.1.2, 1.1.1.21, 1.1.1.215, 1.1.1.263, 1.1.1.265, 1.1.1.283, 1.1.1.71, 1.1.1.72, 1.1.1.79, 1.1.1.91
   H(+) + NADPH + acetaldehyde <=> ethanol + NADP(+)  (intracellular)
   Genes: BMA0324 or BMAA0132 or BMAA0163

21. ethanol:cytochrome c oxidoreductase, EC 1.1.2.8
   2 H(+) + 2 ferrocytochrome c + acetaldehyde <=> 2 ferricytochrome c + ethanol  (intracellular)
   Genes: BMA0324 or BMAA0132 or BMAA0163

22. ethanol:cytochrome c oxidoreductase, EC 1.1.2.7
   2 H(+) + 2 a reduced cytochrome cL + acetaldehyde <=> ethanol + 2 Cytochrome cL  (intracellular)
   Genes: BMA0324 or BMAA0132 or BMAA0163

23. enzyme N6-(dihydrolipoyl)lysine:NAD+ oxidoreductase, EC 1.8.1.4
   H(+) + NADH(2-) + Enzyme N6-(lipoyl)lysine <=> dihydrolipoylprotein + NAD(+)  (intracellular)
   Genes: BMA1050 or BMA1719 or BMAA2010 or BMA1051 or BMA1052 or BMAA2011 or BMAA2012 or BMAA2013 or BMA1720 or BMA1721 or BMAA1737

24. Acetate:CoA ligase (AMP-forming), EC 6.2.1.1
   diphosphate(3-) + AMP + acetyl-CoA(4-) <=> CoA + acetate + ATP  (intracellular)
   Genes: BMA0802 or BMAA1794 or BMAA0367

25. ATP:D-fructose-6-phosphate 1-phosphotransferase, EC 2.7.1.11
   H(+) + D-fructofuranose 1,6-bisphosphate(4-) + ADP <=> ATP + beta-D-fructofuranose 6-phosphate(2-)  (intracellular)
   Genes: BMAA0117 or BMA0469

26. D-Fructose-1,6-bisphosphate 1-phosphohydrolase, EC 3.1.3.11
   H2O + D-fructofuranose 1,6-bisphosphate(4-) <=> beta-D-fructofuranose 6-phosphate(2-) + phosphate  (intracellular)
   Genes: BMA0469 or BMAA0117

27. alpha-D-Glucose 6-phosphate ketol-isomerase, EC 5.3.1.9
   beta-D-fructofuranose 6-phosphate(2-) <=> alpha-D-glucose 6-phosphate(2-)  (intracellular)
   Genes: BMA1449

28. alpha-D-Glucose 1-phosphate 1,6-phosphomutase, EC 5.4.2.10, 5.4.2.2, 5.4.2.5, 5.4.2.6, 5.4.2.8
   alpha-D-glucose 6-phosphate(2-) <=> alpha-D-glucose 1-phosphate(2-)  (intracellular)
   Genes: BMA2191

29. alpha-D-Glucose 6-phosphate ketol-isomerase, EC 5.1.3.15, 5.3.1.9
   alpha-D-glucose 6-phosphate(2-) <=> beta-D-glucose 6-phosphate(2-)  (intracellular)
   Genes: BMA1449

30. D-glucose-6-phosphate aldose-ketose-isomerase, EC 5.3.1.9
   beta-D-fructofuranose 6-phosphate(2-) <=> beta-D-glucose 6-phosphate(2-)  (intracellular)
   Genes: BMA1449

31. ATP:beta-D-glucose 6-phosphotransferase, EC 2.7.1.1, 2.7.1.2
   H(+) + beta-D-glucose 6-phosphate(2-) + ADP <=> beta-D-glucose + ATP  (intracellular)
   Genes: BMA2132

32. Polyphosphate:D-glucose 6-phosphotransferase, EC 2.7.1.63
   beta-D-glucose + an oligophosphate <=> an oligophosphate + beta-D-glucose 6-phosphate(2-)  (intracellular)
   Genes: BMA2132

33. Polyphosphate:D-glucose 6-phosphotransferase, EC 2.7.1.63
   an oligophosphate + alpha-D-glucose <=> an oligophosphate + alpha-D-glucose 6-phosphate(2-)  (intracellular)
   Genes: BMA2132

34. ATP:alpha-D-glucose 6-phosphotransferase, EC 2.7.1.1, 2.7.1.2
   H(+) + alpha-D-glucose 6-phosphate(2-) + ADP <=> ATP + alpha-D-glucose  (intracellular)
   Genes: BMA2132

35. alpha-D-Glucose 6-phosphate phosphohydrolase, EC 3.1.3.9
   H2O + alpha-D-glucose 6-phosphate(2-) <=> phosphate + alpha-D-glucose  (intracellular)
   Genes: BMA2132

36. ADP:D-glucose 6-phosphotransferase, EC 2.7.1.147
   H(+) + AMP + alpha-D-glucose 6-phosphate(2-) <=> ADP + alpha-D-glucose  (intracellular)
   Genes: BMA2132

37. ADP:D-glucose 6-phosphotransferase, EC 2.7.1.147
   H(+) + AMP + beta-D-glucose 6-phosphate(2-) <=> beta-D-glucose + ADP  (intracellular)
   Genes: BMA2132

38. ADP:D-fructose-6-phosphate 1-phosphotransferase, EC 2.7.1.146
   H(+) + AMP + D-fructofuranose 1,6-bisphosphate(4-) <=> ADP + beta-D-fructofuranose 6-phosphate(2-)  (intracellular)
   Genes: BMA0469 or BMAA0117

39. ATP:3-phospho-D-glycerate 1-phosphotransferase, EC 2.7.2.3
   3-phosphonato-D-glyceroyl phosphate(4-) + ADP <=> 3-phospho-D-glycerate + ATP  (intracellular)
   Genes: BMA0295_1

Subsystem: Glycolysis / Gluconeogenesis